A KEGG organism pathway
Organism: Streptococcus ilei I-P16 (Prokaryotes > Bacteria > Bacilli > Streptococcus)
Derived from the reference map by orthology, which does not show that the pathway is active here.

Reaction sequence 1:
1. beta-D-Glucose 6-phosphate <=> D-Glucono-1,5-lactone 6-phosphate. beta-D-Glucose 6-phosphate + NADP+ <=> D-Glucono-1,5-lactone 6-phosphate + NADPH + H+ (R02736, EC 1.1.1.363, 1.1.1.49). Catalysed by glucose-6-phosphate 1-dehydrogenase: N597_06265. Alternatively: beta-D-Glucose 6-phosphate + NAD+ <=> D-Glucono-1,5-lactone 6-phosphate + NADH + H+ (R10907, EC 1.1.1.363). Catalysed by glucose-6-phosphate 1-dehydrogenase: N597_06265.
2. D-Glucono-1,5-lactone 6-phosphate <=> 6-Phospho-D-gluconate. D-Glucono-1,5-lactone 6-phosphate + H2O <=> 6-Phospho-D-gluconate (R02035, EC 3.1.1.31). Catalysed by 6-phosphogluconolactonase: N597_05995.
3. 6-Phospho-D-gluconate <=> D-Ribulose 5-phosphate. 6-Phospho-D-gluconate + NADP+ <=> D-Ribulose 5-phosphate + CO2 + NADPH + H+ (R01528, EC 1.1.1.44). Catalysed by 6-phosphogluconate dehydrogenase: N597_06980. Alternatively: 6-Phospho-D-gluconate + NAD+ <=> D-Ribulose 5-phosphate + CO2 + NADH + H+ (R10221, EC 1.1.1.343). Catalysed by 6-phosphogluconate dehydrogenase: N597_06980.

Reaction sequence 2:
1. Acetyl-CoA <=> Acetyl phosphate. Acetyl-CoA + Orthophosphate <=> CoA + Acetyl phosphate (R00230, EC 2.3.1.8). Catalysed by phosphate acetyltransferase: eutD (N597_04000); putative phosphotransacetylase: N597_05090.
2. Acetyl phosphate <=> Acetate. ATP + Acetate <=> ADP + Acetyl phosphate (R00315, EC 2.7.2.1). Catalysed by acetate kinase: N597_00285.

Reaction sequence 3 (genes listed for only part of it):
1. beta-D-Glucose 6-phosphate <=> D-Glucono-1,5-lactone 6-phosphate. Reaction R02736 (N597_06265), as in step 1 of reaction sequence 1. Alternatively: Reaction R10907 (N597_06265), as in step 1 of reaction sequence 1.
2. D-Glucono-1,5-lactone 6-phosphate <=> 6-Phospho-D-gluconate. Reaction R02035 (N597_05995), as in step 2 of reaction sequence 1.
3. 6-Phospho-D-gluconate <=> D-Ribulose 5-phosphate. Reaction R01528 (N597_06980), as in step 3 of reaction sequence 1. Alternatively: Reaction R10221 (N597_06980), as in step 3 of reaction sequence 1.
4. D-Ribulose 5-phosphate <=> D-Xylulose 5-phosphate (R01529, EC 5.1.3.1). Catalysed by ribulose-phosphate 3-epimerase: N597_08135.
5. From the product of step 3: D-Ribulose 5-phosphate <=> D-Ribose 5-phosphate. D-Ribose 5-phosphate <=> D-Ribulose 5-phosphate (R01056, EC 5.3.1.6). Catalysed by ribose 5-phosphate isomerase A: N597_03700.
6. D-Ribose 5-phosphate + D-Xylulose 5-phosphate <=> Sedoheptulose 7-phosphate + D-Glyceraldehyde 3-phosphate. Reaction R01641. No gene is listed for this step.
7. Sedoheptulose 7-phosphate + D-Glyceraldehyde 3-phosphate <=> D-Erythrose 4-phosphate + D-Fructose 6-phosphate (R08575, EC 2.2.1.2). Catalysed by transaldolase: N597_00625.
8. D-Erythrose 4-phosphate + D-Xylulose 5-phosphate <=> D-Fructose 6-phosphate + D-Glyceraldehyde 3-phosphate. Reaction R01067. No gene is listed for this step.
9. D-Fructose 6-phosphate <=> alpha-D-Glucose 6-phosphate. alpha-D-Glucose 6-phosphate <=> D-Fructose 6-phosphate (R13199, EC 5.3.1.9). Catalysed by glucose-6-phosphate isomerase: pgi (N597_08475).
10. alpha-D-Glucose 6-phosphate <=> beta-D-Glucose 6-phosphate (R02739, EC 5.3.1.9). Catalysed by glucose-6-phosphate isomerase: pgi.

Reaction sequence 4 (genes listed for only part of it):
1. CO2 + D-Ribulose 1,5-bisphosphate <=> 3-Phospho-D-glycerate. Reaction R00024. No gene is listed for this step.
2. 3-Phospho-D-glycerate <=> 3-Phospho-D-glyceroyl phosphate. ATP + 3-Phospho-D-glycerate <=> ADP + 3-Phospho-D-glyceroyl phosphate (R01512, EC 2.7.2.3). Catalysed by phosphoglycerate kinase: N597_08080.
3. 3-Phospho-D-glyceroyl phosphate <=> D-Glyceraldehyde 3-phosphate. D-Glyceraldehyde 3-phosphate + Orthophosphate + NAD+ <=> 3-Phospho-D-glyceroyl phosphate + NADH + H+ (R01061, EC 1.2.1.12). Catalysed by glyceraldehyde 3-phosphate dehydrogenase (phosphorylating): N597_08090.
4. D-Glyceraldehyde 3-phosphate <=> Glycerone phosphate (R01015, EC 5.3.1.1). Catalysed by triosephosphate isomerase (TIM): N597_06120.
5. D-Glyceraldehyde 3-phosphate + Glycerone phosphate <=> D-Fructose 1,6-bisphosphate. D-Fructose 1,6-bisphosphate <=> Glycerone phosphate + D-Glyceraldehyde 3-phosphate (R01068, EC 4.1.2.13). Catalysed by fructose-bisphosphate aldolase, class II: N597_00875.
6. D-Fructose 1,6-bisphosphate <=> D-Fructose 6-phosphate. D-Fructose 1,6-bisphosphate + H2O <=> D-Fructose 6-phosphate + Orthophosphate (R00762, EC 3.1.3.11). Catalysed by fructose-1,6-bisphosphatase III: N597_03495.
7. D-Fructose 6-phosphate + D-Glyceraldehyde 3-phosphate <=> D-Erythrose 4-phosphate + D-Xylulose 5-phosphate. Reaction R01067. No gene is listed for this step.
8. D-Erythrose 4-phosphate + Glycerone phosphate <=> Sedoheptulose 1,7-bisphosphate. Sedoheptulose 1,7-bisphosphate <=> Glycerone phosphate + D-Erythrose 4-phosphate (R01829, EC 4.1.2.13). Catalysed by fructose-bisphosphate aldolase, class II: N597_00875.
9. From the product of step 7: D-Erythrose 4-phosphate + D-Fructose 6-phosphate <=> Sedoheptulose 7-phosphate + D-Glyceraldehyde 3-phosphate. Reaction R08575 (N597_00625), as in step 7 of reaction sequence 3.
10. From the product of step 8: Sedoheptulose 1,7-bisphosphate <=> Sedoheptulose 7-phosphate. Reaction R01845. No gene is listed for this step.
11. Sedoheptulose 7-phosphate + D-Glyceraldehyde 3-phosphate <=> D-Ribose 5-phosphate + D-Xylulose 5-phosphate. Reaction R01641. No gene is listed for this step.
12. D-Ribose 5-phosphate <=> D-Ribulose 5-phosphate. Reaction R01056 (N597_03700), as in step 5 of reaction sequence 3.
13. From the product of step 11: D-Xylulose 5-phosphate <=> D-Ribulose 5-phosphate. Reaction R01529 (N597_08135), as in step 4 of reaction sequence 3.
14. D-Ribulose 5-phosphate <=> D-Ribulose 1,5-bisphosphate. Reaction R01523. No gene is listed for this step.

Reaction sequence 5 (genes listed for only part of it):
1. Phosphoenolpyruvate <=> Oxaloacetate. Orthophosphate + Oxaloacetate <=> H2O + Phosphoenolpyruvate + CO2 (R00345, EC 4.1.1.31). Catalysed by phosphoenolpyruvate carboxylase: N597_06130.
2. Oxaloacetate <=> (S)-Malate. Reaction R00343. No gene is listed for this step.
3. (S)-Malate <=> Pyruvate + CO2. Reaction R00216. No gene is listed for this step.
4. Pyruvate <=> Phosphoenolpyruvate. ATP + Pyruvate + Orthophosphate <=> AMP + Phosphoenolpyruvate + Diphosphate (R00206, EC 2.7.9.1). Catalysed by pyruvate, orthophosphate dikinase: N597_03480.

Further reactions:
- Acetyl-CoA <=> Malonyl-CoA. ATP + Acetyl-CoA + HCO3- <=> ADP + Orthophosphate + Malonyl-CoA (R00742, EC 6.4.1.2). Catalysed by acetyl-CoA carboxylase, biotin carboxylase subunit: N597_01320; acetyl-CoA carboxylase carboxyl transferase subunit alpha: N597_01330; acetyl-CoA carboxylase carboxyl transferase subunit beta: N597_01325; acetyl-CoA carboxylase biotin carboxyl carrier protein: N597_01310.
- Catechol <=> 2-Hydroxymuconate semialdehyde. Catechol + Oxygen <=> 2-Hydroxymuconate semialdehyde (R00816, EC 1.13.11.2). Catalysed by catechol 2,3-dioxygenase: N597_05860.
- 2-Hydroxymuconate <=> gamma-Oxalocrotonate (R03966, EC 5.3.2.6). Catalysed by 4-oxalocrotonate tautomerase: N597_04335.
- Acetaldehyde <=> Acetyl-CoA. Acetaldehyde + CoA + NAD+ <=> Acetyl-CoA + NADH + H+ (R00228, EC 1.2.1.10). Catalysed by acetaldehyde dehydrogenase (acetylating): N597_05105; acetaldehyde dehydrogenase / alcohol dehydrogenase: N597_09515.
- 4-Methylcatechol <=> 2-Hydroxy-5-methyl-cis,cis-muconic semialdehyde. 4-Methylcatechol + Oxygen <=> 2-Hydroxy-5-methyl-cis,cis-muconic semialdehyde (R05295, EC 1.13.11.2). Catalysed by catechol 2,3-dioxygenase: N597_05860.
- 2-Hydroxy-5-methyl-cis,cis-muconate <=> 2-Oxo-5-methyl-cis-muconate (R05389, EC 5.3.2.6). Catalysed by 4-oxalocrotonate tautomerase: N597_04335.
- 2-Oxoglutarate <=> L-Glutamate. L-Glutamate + NADP+ + H2O <=> 2-Oxoglutarate + Ammonia + NADPH + H+ (R00248, EC 1.4.1.4). Catalysed by glutamate dehydrogenase (NADP+): N597_07545.
- Glycine <=> L-Serine. 5,10-Methylenetetrahydrofolate + Glycine + H2O <=> Tetrahydrofolate + L-Serine (R00945, EC 2.1.2.1). Catalysed by glycine hydroxymethyltransferase: N597_04305.
- D-Glycerate <=> 2-Phospho-D-glycerate. D-Glycerate + ATP <=> 2-Phospho-D-glycerate + ADP (R08572, EC 2.7.1.165). Catalysed by glycerate 2-kinase: N597_06015.
- 2-Phospho-D-glycerate <=> Phosphoenolpyruvate. 2-Phospho-D-glycerate <=> Phosphoenolpyruvate + H2O (R00658, EC 4.2.1.11). Catalysed by enolase 1/2/3: N597_06005.
- Formate + Tetrahydrofolate <=> 10-Formyltetrahydrofolate. Tetrahydrofolate + Formate + ATP <=> ADP + Orthophosphate + 10-Formyltetrahydrofolate (R00943, EC 6.3.4.3). Catalysed by formate--tetrahydrofolate ligase: N597_04040, N597_07395.
- 10-Formyltetrahydrofolate <=> 5,10-Methenyltetrahydrofolate. 5,10-Methenyltetrahydrofolate + H2O <=> 10-Formyltetrahydrofolate + H+ (R01655, EC 3.5.4.9). Catalysed by methylenetetrahydrofolate dehydrogenase (NADP+) / methenyltetrahydrofolate cyclohydrolase: N597_02060.
- 5,10-Methenyltetrahydrofolate <=> 5,10-Methylenetetrahydrofolate. 5,10-Methylenetetrahydrofolate + NADP+ <=> 5,10-Methenyltetrahydrofolate + NADPH (R01220, EC 1.5.1.5). Catalysed by methylenetetrahydrofolate dehydrogenase (NADP+) / methenyltetrahydrofolate cyclohydrolase: N597_02060.
- 5,10-Methylenetetrahydrofolate <=> 5-Methyltetrahydrofolate. 5-Methyltetrahydrofolate + NAD+ <=> 5,10-Methylenetetrahydrofolate + NADH + H+ (R07168, EC 1.5.1.54). Catalysed by methylenetetrahydrofolate reductase (NADH): N597_07425.
- L-Aspartate <=> 4-Phospho-L-aspartate. ATP + L-Aspartate <=> ADP + 4-Phospho-L-aspartate (R00480, EC 2.7.2.4). Catalysed by aspartate kinase: N597_01265.
- 4-Phospho-L-aspartate <=> L-Aspartate 4-semialdehyde. L-Aspartate 4-semialdehyde + Orthophosphate + NADP+ <=> 4-Phospho-L-aspartate + NADPH + H+ (R02291, EC 1.2.1.11). Catalysed by aspartate-semialdehyde dehydrogenase: N597_04060.
- D-Fructose 6-phosphate <=> D-Fructose 1,6-bisphosphate. ATP + D-Fructose 6-phosphate <=> ADP + D-Fructose 1,6-bisphosphate (R00756, EC 2.7.1.11). Catalysed by 6-phosphofructokinase 1: N597_03000.
- Pyruvate <=> Phosphoenolpyruvate. ATP + Pyruvate <=> ADP + Phosphoenolpyruvate (R00200, EC 2.7.1.40). Catalysed by pyruvate kinase: N597_03005.
- Pyruvate <=> Acetyl-CoA. Pyruvate + CoA + NAD+ <=> Acetyl-CoA + CO2 + NADH + H+ (R00209, EC 1.2.1.104). Catalysed by pyruvate dehydrogenase E1 component subunit alpha: N597_04130; pyruvate dehydrogenase E1 component subunit beta: N597_04135; dihydrolipoyl dehydrogenase: N597_04145; pyruvate dehydrogenase E2 component (dihydrolipoyllysine-residue acetyltransferase): N597_04140.
- Pyruvate <=> Acetyl-CoA. Acetyl-CoA + Formate <=> CoA + Pyruvate (R00212, EC 2.3.1.54). Catalysed by formate C-acetyltransferase: N597_07910.
- 2-Oxoglutarate <=> Succinyl-CoA. 2-Oxoglutarate + CoA + NAD+ <=> Succinyl-CoA + CO2 + NADH + H+ (R08549, EC 1.2.1.105). Catalysed by dihydrolipoyl dehydrogenase: N597_04145.
- L-Glutamyl-tRNA(Glu) <=> (S)-4-Amino-5-oxopentanoate. L-Glutamyl-tRNA(Glu) + NADPH + H+ <=> (S)-4-Amino-5-oxopentanoate + tRNA(Glu) + NADP+ (R04109, EC 1.2.1.70). Catalysed by glutamyl-tRNA reductase: N597_04960.
- (S)-4-Amino-5-oxopentanoate <=> 5-Aminolevulinate. 5-Aminolevulinate <=> (S)-4-Amino-5-oxopentanoate (R02272, EC 5.4.3.8). Catalysed by glutamate-1-semialdehyde 2,1-aminomutase: N597_04940.
- 5-Aminolevulinate <=> Porphobilinogen. 2 5-Aminolevulinate <=> Porphobilinogen + 2 H2O (R00036, EC 4.2.1.24). Catalysed by porphobilinogen synthase: N597_04945.
- Porphobilinogen <=> Hydroxymethylbilane. 4 Porphobilinogen + H2O <=> Hydroxymethylbilane + 4 Ammonia (R00084, EC 2.5.1.61). Catalysed by hydroxymethylbilane synthase: N597_04955.
- Hydroxymethylbilane <=> Uroporphyrinogen III. Hydroxymethylbilane <=> Uroporphyrinogen III + H2O (R03165, EC 4.2.1.75). Catalysed by uroporphyrinogen-III synthase: N597_04950; uroporphyrinogen III methyltransferase / synthase: N597_05010.
- Uroporphyrinogen III <=> Precorrin 2. 2 S-Adenosyl-L-methionine + Uroporphyrinogen III <=> 2 S-Adenosyl-L-homocysteine + Precorrin 2 (R03194, EC 2.1.1.107). Catalysed by uroporphyrinogen III methyltransferase / synthase: N597_05010.
- D-Fructose 6-phosphate <=> D-Erythrose 4-phosphate. D-Fructose 6-phosphate + Orthophosphate <=> Acetyl phosphate + D-Erythrose 4-phosphate + H2O (R00761, EC 4.1.2.22). Catalysed by xylulose-5-phosphate/fructose-6-phosphate phosphoketolase: N597_07365.
- D-Ribose 5-phosphate <=> 5-Phospho-alpha-D-ribose 1-diphosphate. ATP + D-Ribose 5-phosphate <=> AMP + 5-Phospho-alpha-D-ribose 1-diphosphate (R01049, EC 2.7.6.1). Catalysed by ribose-phosphate pyrophosphokinase: N597_03975, N597_09350.
- L-Serine <=> O-Acetyl-L-serine. L-Serine + Acetyl-CoA <=> O-Acetyl-L-serine + CoA (R00586, EC 2.3.1.30). Catalysed by serine O-acetyltransferase: N597_07750.
- Hydrogen sulfide + O-Acetyl-L-serine <=> Acetate + L-Cysteine. O-Acetyl-L-serine + Hydrogen sulfide <=> L-Cysteine + Acetate (R00897, EC 2.5.1.47). Catalysed by cysteine synthase: N597_01660.
- L-Serine <=> 5,10-Methylenetetrahydromethanopterin. L-Serine + 5,6,7,8-Tetrahydromethanopterin <=> 5,10-Methylenetetrahydromethanopterin + Glycine + H2O (R09099, EC 2.1.2.1). Catalysed by glycine hydroxymethyltransferase: N597_04305.
- 2-Phospho-D-glycerate <=> 3-Phospho-D-glycerate (R01518, EC 5.4.2.11). Catalysed by 2,3-bisphosphoglycerate-dependent phosphoglycerate mutase: N597_02125.
- alpha-D-Glucose 6-phosphate <=> beta-D-Fructose 6-phosphate (R02740, EC 5.3.1.9). Catalysed by glucose-6-phosphate isomerase: pgi.
- 2,3-Dihydroxytoluene <=> 2-Hydroxy-6-keto-2,4-heptadienoate. 2,3-Dihydroxytoluene + Oxygen <=> 2-Hydroxy-6-keto-2,4-heptadienoate (R04089, EC 1.13.11.2). Catalysed by catechol 2,3-dioxygenase: N597_05860.
- L-Aspartate 4-semialdehyde <=> (2S,4S)-4-Hydroxy-2,3,4,5-tetrahydrodipicolinate. L-Aspartate 4-semialdehyde + Pyruvate <=> (2S,4S)-4-Hydroxy-2,3,4,5-tetrahydrodipicolinate + H2O (R10147, EC 4.3.3.7). Catalysed by 4-hydroxy-tetrahydrodipicolinate synthase: N597_04065.
- Ammonia <=> L-Glutamine. ATP + L-Glutamate + Ammonia <=> ADP + Orthophosphate + L-Glutamine (R00253, EC 6.3.1.2). Catalysed by glutamine synthetase: N597_08065.
- 3'-Phosphoadenylyl sulfate <=> Adenylyl sulfate. 3'-Phosphoadenylyl sulfate + H2O <=> Adenylyl sulfate + Orthophosphate (R00508, EC 3.1.3.7). Catalysed by bifunctional oligoribonuclease and PAP phosphatase NrnA: N597_03650.
- O-Succinyl-L-homoserine + Hydrogen sulfide <=> L-Homocysteine + Succinate (R01288, EC 2.5.1.48). Catalysed by cystathionine gamma-synthase: N597_06670.
- Carbamoyl phosphate <=> Ammonia + CO2. ATP + Ammonia + HCO3- <=> ADP + Carbamoyl phosphate + H2O (R00150, EC 2.7.2.2). Catalysed by carbamate kinase: N597_02615.
- D-Glucose 1-phosphate <=> UDP-glucose. UTP + D-Glucose 1-phosphate <=> Diphosphate + UDP-glucose (R00289, EC 2.7.7.9). Catalysed by UTP--glucose-1-phosphate uridylyltransferase: N597_08375.
- Ethanol <=> Acetaldehyde. Ethanol + NAD+ <=> Acetaldehyde + NADH + H+ (R00754, EC 1.1.1.1). Catalysed by acetaldehyde dehydrogenase / alcohol dehydrogenase: N597_09515; alcohol dehydrogenase, propanol-preferring: N597_01360.
- D-Fructose 1-phosphate <=> Glycerone phosphate. D-Fructose 1-phosphate <=> Glycerone phosphate + D-Glyceraldehyde (R02568, EC 4.1.2.13). Catalysed by fructose-bisphosphate aldolase, class II: N597_00875.
- alpha-D-Glucose <=> beta-D-Glucose (R01602, EC 5.1.3.3). Catalysed by aldose 1-epimerase: N597_09485.
- beta-D-Glucose <=> beta-D-Glucose 6-phosphate. ATP + beta-D-Glucose <=> ADP + beta-D-Glucose 6-phosphate (R01600, EC 2.7.1.2). Catalysed by glucokinase: N597_04510.
- alpha-D-Glucose <=> alpha-D-Glucose 6-phosphate. ATP + alpha-D-Glucose <=> ADP + alpha-D-Glucose 6-phosphate (R01786, EC 2.7.1.2). Catalysed by glucokinase: N597_04510.
- D-Glucose 1-phosphate <=> alpha-D-Glucose 6-phosphate (R00959, EC 5.4.2.2). Catalysed by phosphoglucomutase: N597_04015.
- Butanal <=> Butanoyl-CoA. Butanal + CoA + NAD+ <=> Butanoyl-CoA + NADH + H+ (R01172, EC 1.2.1.10). Catalysed by acetaldehyde dehydrogenase (acetylating): N597_05105; acetaldehyde dehydrogenase / alcohol dehydrogenase: N597_09515.
- Benzoyl phosphate <=> Benzoate. Benzoyl phosphate + H2O <=> Benzoate + Orthophosphate (R01421, EC 3.6.1.7). Catalysed by acylphosphatase: N597_06880.
- L-Homoserine <=> O-Phospho-L-homoserine. ATP + L-Homoserine <=> ADP + O-Phospho-L-homoserine (R01771, EC 2.7.1.39). Catalysed by homoserine kinase: N597_05685.
- O-Phospho-L-homoserine <=> L-Threonine. O-Phospho-L-homoserine + H2O <=> L-Threonine + Orthophosphate (R01466, EC 4.2.3.1). Catalysed by threonine synthase: N597_09765.
- L-Homoserine <=> L-Aspartate 4-semialdehyde. L-Homoserine + NAD+ <=> L-Aspartate 4-semialdehyde + NADH + H+ (R01773, EC 1.1.1.3). Catalysed by homoserine dehydrogenase: N597_05690.
- L-Homoserine <=> L-Aspartate 4-semialdehyde. L-Homoserine + NADP+ <=> L-Aspartate 4-semialdehyde + NADPH + H+ (R01775, EC 1.1.1.3). Catalysed by homoserine dehydrogenase: N597_05690.
- L-Homoserine <=> O-Succinyl-L-homoserine. Succinyl-CoA + L-Homoserine <=> CoA + O-Succinyl-L-homoserine (R01777, EC 2.3.1.46). Catalysed by homoserine O-succinyltransferase/O-acetyltransferase: N597_03405.
- (S)-Lactate <=> Pyruvate. (S)-Lactate + NAD+ <=> Pyruvate + NADH + H+ (R00703, EC 1.1.1.27). Catalysed by L-lactate dehydrogenase: N597_03930.
- N-Succinyl-LL-2,6-diaminoheptanedioate <=> LL-2,6-Diaminoheptanedioate. N-Succinyl-LL-2,6-diaminoheptanedioate + H2O <=> Succinate + LL-2,6-Diaminoheptanedioate (R02734, EC 3.5.1.18). Catalysed by succinyl-diaminopimelate desuccinylase: N597_07100.
- meso-2,6-Diaminoheptanedioate <=> L-Lysine. meso-2,6-Diaminoheptanedioate <=> L-Lysine + CO2 (R00451, EC 4.1.1.20). Catalysed by diaminopimelate decarboxylase: N597_06855.
- D-Fructose <=> D-Fructose 1-phosphate. Protein N(pi)-phospho-L-histidine + D-Fructose <=> Protein histidine + D-Fructose 1-phosphate (R03232, EC 2.7.1.202). Catalysed by fructose PTS system EIIBC or EIIC component: N597_04555.
- 2,3,4,5-Tetrahydrodipicolinate <=> (2S,4S)-4-Hydroxy-2,3,4,5-tetrahydrodipicolinate. 2,3,4,5-Tetrahydrodipicolinate + NAD+ + H2O <=> (2S,4S)-4-Hydroxy-2,3,4,5-tetrahydrodipicolinate + NADH + H+ (R04198, EC 1.17.1.8). Catalysed by 4-hydroxy-tetrahydrodipicolinate reductase: N597_04540.
- 2,3,4,5-Tetrahydrodipicolinate <=> (2S,4S)-4-Hydroxy-2,3,4,5-tetrahydrodipicolinate. 2,3,4,5-Tetrahydrodipicolinate + NADP+ + H2O <=> (2S,4S)-4-Hydroxy-2,3,4,5-tetrahydrodipicolinate + NADPH + H+ (R04199, EC 1.17.1.8). Catalysed by 4-hydroxy-tetrahydrodipicolinate reductase: N597_04540.
- 2,3,4,5-Tetrahydrodipicolinate <=> N-Succinyl-2-L-amino-6-oxoheptanedioate. Succinyl-CoA + 2,3,4,5-Tetrahydrodipicolinate + H2O <=> CoA + N-Succinyl-2-L-amino-6-oxoheptanedioate (R04365, EC 2.3.1.117). Catalysed by 2,3,4,5-tetrahydropyridine-2,6-dicarboxylate N-succinyltransferase: N597_08400.
- 3-Sulfocatechol <=> 2-Hydroxymuconate. 3-Sulfocatechol + Oxygen + H2O <=> 2-Hydroxymuconate + Sulfite (R07795, EC 1.13.11.2). Catalysed by catechol 2,3-dioxygenase: N597_05860.
- trans-3-Chloro-2-propene-1-ol <=> trans-3-Chloroallyl aldehyde. trans-3-Chloro-2-propene-1-ol + NAD+ <=> trans-3-Chloroallyl aldehyde + NADH + H+ (R05233, EC 1.1.1.1). Catalysed by acetaldehyde dehydrogenase / alcohol dehydrogenase: N597_09515; alcohol dehydrogenase, propanol-preferring: N597_01360.
- cis-3-Chloro-2-propene-1-ol <=> cis-3-Chloroallyl aldehyde. cis-3-Chloro-2-propene-1-ol + NAD+ <=> cis-3-Chloroallyl aldehyde + NADH + H+ (R05234, EC 1.1.1.1). Catalysed by acetaldehyde dehydrogenase / alcohol dehydrogenase: N597_09515; alcohol dehydrogenase, propanol-preferring: N597_01360.
- 3-Vinylcatechol <=> 2-Hydroxy-6-oxoocta-2,4,7-trienoate. 3-Vinylcatechol + Oxygen <=> 2-Hydroxy-6-oxoocta-2,4,7-trienoate (R05404, EC 1.13.11.2). Catalysed by catechol 2,3-dioxygenase: N597_05860.
- 4-Chlorocatechol <=> 5-Chloro-2-hydroxymuconic semialdehyde. 4-Chlorocatechol + Oxygen <=> 5-Chloro-2-hydroxymuconic semialdehyde (R05406, EC 1.13.11.2). Catalysed by catechol 2,3-dioxygenase: N597_05860.
- 1-Hydroxymethylnaphthalene <=> 1-Naphthaldehyde. 1-Hydroxymethylnaphthalene + NAD+ <=> 1-Naphthaldehyde + NADH + H+ (R06917, EC 1.1.1.1). Catalysed by acetaldehyde dehydrogenase / alcohol dehydrogenase: N597_09515; alcohol dehydrogenase, propanol-preferring: N597_01360.
- (2-Naphthyl)methanol <=> 2-Naphthaldehyde. (2-Naphthyl)methanol + NAD+ <=> 2-Naphthaldehyde + NADH + H+ (R06927, EC 1.1.1.1). Catalysed by acetaldehyde dehydrogenase / alcohol dehydrogenase: N597_09515; alcohol dehydrogenase, propanol-preferring: N597_01360.

This pathway is Microbial metabolism in diverse environments - Streptococcus ilei I-P16.
KEGG pathway sip01120
Class: Pathway map

Modules complete in this genome:
- Pentose phosphate pathway, oxidative phase, glucose-6P => ribulose-5P (M00006)
- Phosphate acetyltransferase-acetate kinase pathway, acetyl-CoA => acetate (M00579)
